# Cardiolipin Biosynthesis CL(18:1(11Z)/20:4(5Z,8Z,11Z,14Z)/22:5(7Z,10Z,13Z,16Z,19Z)/22:5(4Z,7Z,10Z,13Z,16Z)) (SMP0094221, PW095242)

Organism: Rattus norvegicus
Category: Metabolic

## Summary
Cardiolipin (CL) is an important component of the inner mitochondrial membrane where it constitutes about 20% of the total lipid composition. It is essential for the optimal function of numerous enzymes that are involved in mitochondrial energy metabolism (Wikipedia). Cardiolipin biosynthesis occurs mainly in the mitochondria, but there also exists an alternative synthesis route for CDP-diacylglycerol that takes place in the endoplasmic reticulum. This second route may supplement this pathway. All membrane-localized enzymes are coloured dark green in the image. First, dihydroxyacetone phosphate (or glycerone phosphate) from glycolysis is used by the cytosolic enzyme glycerol-3-phosphate dehydrogenase [NAD(+)] to synthesize sn-glycerol 3-phosphate. Second, the mitochondrial outer membrane enzyme glycerol-3-phosphate acyltransferase esterifies an acyl-group to the sn-1 position of sn-glycerol 3-phosphate to form 1-acyl-sn-glycerol 3-phosphate (lysophosphatidic acid or LPA). Third, the enzyme 1-acyl-sn-glycerol-3-phosphate acyltransferase converts LPA into phosphatidic acid (PA or 1,2-diacyl-sn-glycerol 3-phosphate) by esterifying an acyl-group to the sn-2 position of the glycerol backbone. PA is then transferred to the inner mitochondrial membrane to continue cardiolipin synthesis. Fourth, magnesium-dependent phosphatidate cytidylyltransferase catalyzes the conversion of PA into CDP-diacylglycerol. Fifth, CDP-diacylglycerol--glycerol-3-phosphate 3-phosphatidyltransferase synthesizes phosphatidylglycerophosphate (PGP). Sixth, phosphatidylglycerophosphatase and protein-tyrosine phosphatase dephosphorylates PGP to form phosphatidylglycerol (PG). Last, cardiolipin synthase catalyzes the synthesis of cardiolipin by transferring a phosphatidyl group from a second CDP-diacylglycerol to PG. It requires a divalent metal cation cofactor.

## Proteins
Phosphatidate cytidylyltransferase (Cds2, G3V8W2); Phosphatidylglycerophosphatase and protein-tyrosine phosphatase 1 (Ptpmt1, G3V7B6); CDP-diacylglycerol--glycerol-3-phosphate 3-phosphatidyltransferase (Pgs1, D4A5W8); Cardiolipin synthase (CMP-forming) (Crls1, Q5U2V5); Glycerol-3-phosphate dehydrogenase [NAD(+)] (Gpd1l, D3ZAP9); Glycerol-3-phosphate acyltransferase 2, mitochondrial (Gpat2, D3ZI76); 1-acylglycerol-3-phosphate O-acyltransferase 1

## Metabolites
Arachidonyl-CoA; CDP-DG(18:1(11Z)/20:4(5Z,8Z,11Z,14Z)); CDP-DG(22:5(7Z,10Z,13Z,16Z,19Z)/22:5(4Z,7Z,10Z,13Z,16Z)); CL(18:1(11Z)/20:4(5Z,8Z,11Z,14Z)/22:5(7Z,10Z,13Z,16Z,19Z)/22:5(4Z,7Z,10Z,13Z,16Z)); Coenzyme A; Cytidine monophosphate; Cytidine triphosphate; Dihydroxyacetone phosphate; Glycerol 3-phosphate; Hydrogen Ion; LPA(18:1(11Z)/0:0); NAD; NADH; PA(18:1(11Z)/20:4(5Z,8Z,11Z,14Z)); PG(18:1(11Z)/20:4(5Z,8Z,11Z,14Z)); PGP(18:1(11Z)/20:4(5Z,8Z,11Z,14Z)); Phosphate; Pyrophosphate; Water; cis-Vaccenoyl-CoA

## Reactions and transport
1. NADH + Dihydroxyacetone phosphate + Hydrogen Ion => NAD + Glycerol 3-phosphate; catalysed by Glycerol-3-phosphate dehydrogenase [NAD(+)], cytoplasmic (Gpd1l)
2. Glycerol 3-phosphate + cis-Vaccenoyl-CoA => Coenzyme A + LPA(18:1(11Z)/0:0); catalysed by Glycerol-3-phosphate acyltransferase 2, mitochondrial (Gpat2)
3. Arachidonyl-CoA + LPA(18:1(11Z)/0:0) => Coenzyme A + PA(18:1(11Z)/20:4(5Z,8Z,11Z,14Z)); catalysed by 1-acylglycerol-3-phosphate O-acyltransferase 1
4. Transport: PA(18:1(11Z)/20:4(5Z,8Z,11Z,14Z)) [Mitochondrial Outer Membrane] => PA(18:1(11Z)/20:4(5Z,8Z,11Z,14Z)) [Mitochondrial Inner Membrane]
5. Cytidine triphosphate + PA(18:1(11Z)/20:4(5Z,8Z,11Z,14Z)) => CDP-DG(18:1(11Z)/20:4(5Z,8Z,11Z,14Z)) + Pyrophosphate; catalysed by Phosphatidate cytidylyltransferase (Cds2); EC 2.7.7.41
6. CDP-DG(18:1(11Z)/20:4(5Z,8Z,11Z,14Z)) + Glycerol 3-phosphate => Cytidine monophosphate + PGP(18:1(11Z)/20:4(5Z,8Z,11Z,14Z)); catalysed by CDP-diacylglycerol--glycerol-3-phosphate 3-phosphatidyltransferase (Pgs1); EC 2.7.8.5
7. Water + PGP(18:1(11Z)/20:4(5Z,8Z,11Z,14Z)) => PG(18:1(11Z)/20:4(5Z,8Z,11Z,14Z)) + Phosphate; catalysed by Phosphatidylglycerophosphatase and protein-tyrosine phosphatase 1 (Ptpmt1)
8. PG(18:1(11Z)/20:4(5Z,8Z,11Z,14Z)) + CDP-DG(22:5(7Z,10Z,13Z,16Z,19Z)/22:5(4Z,7Z,10Z,13Z,16Z)) => Cytidine monophosphate + CL(18:1(11Z)/20:4(5Z,8Z,11Z,14Z)/22:5(7Z,10Z,13Z,16Z,19Z)/22:5(4Z,7Z,10Z,13Z,16Z)); catalysed by Cardiolipin synthase (CMP-forming) (Crls1)

## Linked pathways
Glycolysis via Dihydroxyacetone phosphate